# De Novo Triacylglycerol Biosynthesis TG(10:0/22:0/15:0) (SMP0026885, PW027760)

Organism: Homo sapiens
Category: Metabolite Pathway / Metabolic

## Summary
A triglyceride (TG, triacylglycerol, TAG, or triacylglyceride) is an ester derived from glycerol and three fatty acids. Triglycerides are the main constituents of body fat in humans and other animals, as well as vegetable fat. They are also present in the blood to enable the bidirectional transference of adipose fat and blood glucose from the liver, and are a major component of human skin oils. (Wikipedia) De novo biosynthesis of triglycerides is also known as the phosphatidic acid pathway, and it is mainly associated with the liver and adipose tissue. All membrane-localized enzymes are coloured dark green in the image. First, dihydroxyacetone phosphate (or glycerone phosphate) from glycolysis is used by the cytosolic enzyme glycerol-3-phosphate dehydrogenase [NAD(+)] to synthesize sn-glycerol 3-phosphate. Second, the mitochondrial outer membrane enzyme glycerol-3-phosphate acyltransferase esterifies an acyl-group to the sn-1 position of sn-glycerol 3-phosphate to form 1-acyl-sn-glycerol 3-phosphate (lysophosphatidic acid or LPA). The next three steps are localized to the endoplasmic reticulum membrane. The enzyme 1-acyl-sn-glycerol-3-phosphate acyltransferase converts LPA into phosphatidic acid (1,2-diacyl-sn-glycerol 3-phosphate) by esterifying an acyl-group to the sn-2 position of the glycerol backbone. Next, magnesium-dependent phosphatidate phosphatase catalyzes the conversion of phosphatidic acid into diacylglycerol. Last, the enzyme diacylglycerol O-acyltransferase synthesizes triacylglycerol from diacylglycerol and a fatty acyl-CoA.

## Reactions and transport
1. NADH + Dihydroxyacetone phosphate + Hydrogen Ion => NAD + Glycerol 3-phosphate; catalysed by Glycerol-3-phosphate dehydrogenase [NAD(+)], cytoplasmic (GPD1)
2. Decanoyl-CoA + Glycerol 3-phosphate => Coenzyme A + LPA(10:0/0:0); catalysed by Glycerol-3-phosphate acyltransferase 1, mitochondrial (GPAM)
3. LPA(10:0/0:0) + Docosanoyl-CoA => Coenzyme A + PA(10:0/22:0); catalysed by 1-acyl-sn-glycerol-3-phosphate acyltransferase alpha (AGPAT1)
4. Water + PA(10:0/22:0) => DG(10:0/22:0/0:0) + Phosphate; catalysed by Phosphatidate phosphatase LPIN1 (LPIN1)
5. Pentadecanoyl-CoA + DG(10:0/22:0/0:0) => Coenzyme A + TG(10:0/22:0/15:0); catalysed by Diacylglycerol O-acyltransferase 1 (DGAT1)

## Linked pathways
Glycolysis via Dihydroxyacetone phosphate

## Proteins
Glycerol-3-phosphate acyltransferase 1, mitochondrial (GPAM, Q9HCL2); Glycerol-3-phosphate dehydrogenase [NAD(+)], cytoplasmic (GPD1, P21695); 1-acyl-sn-glycerol-3-phosphate acyltransferase alpha (AGPAT1, Q99943); Diacylglycerol O-acyltransferase 1 (DGAT1, O75907); Phosphatidate phosphatase LPIN1 (LPIN1, Q14693)

## Metabolites
Coenzyme A; DG(10:0/22:0/0:0); Decanoyl-CoA; Dihydroxyacetone phosphate; Docosanoyl-CoA; Glycerol 3-phosphate; Hydrogen Ion; LPA(10:0/0:0); NAD; NADH; PA(10:0/22:0); Pentadecanoyl-CoA; Phosphate; TG(10:0/22:0/15:0); Water

## References
PMID 18238778, PMID 21873652, PMID 16214399, PMID 8944226, PMID 24549054, PMID 7772607, PMID 14702039, PMID 17974005